Pathway: Glycine, serine and threonine metabolism - Streptococcus suis SC070731 (serotype 2)
KEGG pathway ssus00260
Organism: Streptococcus suis SC070731 (serotype 2) (Prokaryotes > Bacteria > Bacilli > Streptococcus)
Derived from the reference map by orthology, which does not show that the pathway is active here.
Class: Metabolism > Amino acid metabolism

Serine is derived from 3-phospho-D-glycerate, an intermediate of glycolysis, and glycine is derived from serine. Threonine is an essential amino acid, which animals cannot synthesize. In bacteria and plants, threonine is derived from aspartate.

Threonine biosynthesis, aspartate => homoserine => threonine (module M00018, complete in this genome):
Step 1: L-Aspartate => 4-Phospho-L-aspartate. ATP + L-Aspartate <=> ADP + 4-Phospho-L-aspartate (R00480, EC 2.7.2.4). Catalysed by aspartate kinase: NJAUSS_1670.
Step 2: 4-Phospho-L-aspartate => L-Aspartate 4-semialdehyde. L-Aspartate 4-semialdehyde + Orthophosphate + NADP+ <=> 4-Phospho-L-aspartate + NADPH + H+ (R02291, EC 1.2.1.11). Catalysed by aspartate-semialdehyde dehydrogenase: NJAUSS_0770.
Step 3: L-Aspartate 4-semialdehyde <=> L-Homoserine. L-Homoserine + NAD+ <=> L-Aspartate 4-semialdehyde + NADH + H+ (R01773, EC 1.1.1.3). Catalysed by homoserine dehydrogenase: NJAUSS_0844. Alternatively: L-Homoserine + NADP+ <=> L-Aspartate 4-semialdehyde + NADPH + H+ (R01775, EC 1.1.1.3). Catalysed by homoserine dehydrogenase: NJAUSS_0844.
Step 4: L-Homoserine => O-Phospho-L-homoserine. ATP + L-Homoserine <=> ADP + O-Phospho-L-homoserine (R01771, EC 2.7.1.39). Catalysed by homoserine kinase: NJAUSS_0845.
Step 5: O-Phospho-L-homoserine => L-Threonine. O-Phospho-L-homoserine + H2O <=> L-Threonine + Orthophosphate (R01466, EC 4.2.3.1). Catalysed by threonine synthase: NJAUSS_0270.

Serine biosynthesis, glycerate-3P => serine (module M00020, complete in this genome):
Step 1: 3-Phospho-D-glycerate <=> 3-Phosphonooxypyruvate. 3-Phospho-D-glycerate + NAD+ <=> 3-Phosphonooxypyruvate + NADH + H+ (R01513, EC 1.1.1.95). Catalysed by D-3-phosphoglycerate dehydrogenase / 2-oxoglutarate reductase: NJAUSS_0726.
Step 2: 3-Phosphonooxypyruvate <=> O-Phospho-L-serine. O-Phospho-L-serine + 2-Oxoglutarate <=> 3-Phosphonooxypyruvate + L-Glutamate (R04173, EC 2.6.1.52). Catalysed by phosphoserine aminotransferase: NJAUSS_0724.
Step 3: O-Phospho-L-serine => L-Serine. O-Phospho-L-serine + H2O <=> L-Serine + Orthophosphate (R00582, EC 3.1.3.3). Catalysed by phosphoserine phosphatase: NJAUSS_1395.

Further reactions:
  Glycine <=> L-Serine. 5,10-Methylenetetrahydrofolate + Glycine + H2O <=> Tetrahydrofolate + L-Serine (R00945, EC 2.1.2.1). Catalysed by glycine hydroxymethyltransferase: NJAUSS_0888.
  L-Serine => Pyruvate. L-Serine <=> Pyruvate + Ammonia (R00220, EC 4.3.1.17, 4.3.1.19). Catalysed by L-serine dehydratase: NJAUSS_1988, NJAUSS_1989; threonine dehydratase: NJAUSS_1737.
  Dihydrolipoylprotein => Lipoylprotein. Dihydrolipoylprotein + NAD+ <=> Lipoylprotein + NADH + H+ (R03815, EC 1.8.1.4). Catalysed by dihydrolipoyl dehydrogenase: NJAUSS_1693.
  L-Threonine <=> Glycine. L-Threonine <=> Glycine + Acetaldehyde (R00751, EC 4.1.2.48). Catalysed by threonine aldolase: NJAUSS_0820.
  Glycine <=> L-Allothreonine. L-Allothreonine <=> Glycine + Acetaldehyde (R06171, EC 4.1.2.48). Catalysed by threonine aldolase: NJAUSS_0820.
  L-Allothreonine => L-2-Amino-3-oxobutanoic acid. L-Allothreonine + NADP+ <=> L-2-Amino-3-oxobutanoic acid + NADPH + H+ (R10851, EC 1.1.1.381). Catalysed by 3-hydroxy acid dehydrogenase / malonic semialdehyde reductase: NJAUSS_0891.
  L-Threonine => 2-Oxobutanoate. L-Threonine <=> 2-Oxobutanoate + Ammonia (R00996, EC 4.3.1.19). Catalysed by threonine dehydratase: NJAUSS_1737.
  D-Glycerate => 2-Phospho-D-glycerate. D-Glycerate + ATP <=> 2-Phospho-D-glycerate + ADP (R08572, EC 2.7.1.165). Catalysed by glycerate 2-kinase: NJAUSS_1392.
  2-Phospho-D-glycerate <=> 3-Phospho-D-glycerate (R01518, EC 5.4.2.11). Catalysed by 2,3-bisphosphoglycerate-dependent phosphoglycerate mutase: NJAUSS_1516.

Compounds on the reference map, across all species:
CO2; Ammonia; Pyruvate; Glycine; Glyoxylate; L-Aspartate; L-Serine; L-Tryptophan; L-Cysteine; Tetrahydrofolate; 2-Oxobutanoate; Choline; 5,10-Methylenetetrahydrofolate; Hydroxypyruvate; L-Threonine; 3-Phospho-D-glycerate; Sarcosine; D-Glycerate; L-Homoserine; Creatine; 5-Aminolevulinate; L-Aspartate 4-semialdehyde; Methylglyoxal; Betaine aldehyde; Guanidinoacetate; 2-Phospho-D-glycerate; Betaine; D-Serine; 1,3-Diaminopropane; O-Phospho-L-serine; N,N-Dimethylglycine; O-Phospho-L-homoserine; [Protein]-S8-aminomethyldihydrolipoyllysine; Aminoacetone; Lipoylprotein; L-Cystathionine; Phosphatidylserine; Dihydrolipoylprotein; 4-Phospho-L-aspartate; (R)-1-Aminopropan-2-ol; 3-Phosphonooxypyruvate; L-2,4-Diaminobutanoate; L-2-Amino-3-oxobutanoic acid; L-Allothreonine; Ectoine; N(gamma)-Acetyldiaminobutyrate; 5-Hydroxyectoine; N(alpha)-Acetyl-L-2,4-diaminobutyrate

Modules complete in this genome:
  Serine biosynthesis, glycerate-3P => serine (M00020)
  Threonine biosynthesis, aspartate => homoserine => threonine (M00018)

Related pathways:
  Glycolysis / Gluconeogenesis; Citrate cycle (TCA cycle); Purine metabolism; Alanine, aspartate and glutamate metabolism; Cysteine and methionine metabolism; Valine, leucine and isoleucine biosynthesis; Lysine biosynthesis; Arginine and proline metabolism; Cyanoamino acid metabolism; D-Amino acid metabolism; Glycerophospholipid metabolism; Sphingolipid metabolism; Pyruvate metabolism; Glyoxylate and dicarboxylate metabolism; Propanoate metabolism; Methane metabolism; Sulfur metabolism
